Model Exported from COBRA Toolbox (emilpaulitz/PCM): Pantothenate and CoA biosynthesis
Organism: Arabidopsis thaliana
7 reactions and 7 genes.

- alpha-Ketoglutarate, 2-Oxoglutarate + L-Valine <-> Glutamate + 3-Methyl-2-oxobutanoate in the chloroplast. L-Valine:2-oxoglutarate aminotransferase (EC 2.6.1.42), encoded by LOC112280560.
- (R)-2,3-dihydroxy-3-methylbutanoate <-> H2O, water + 3-Methyl-2-oxobutanoate in the chloroplast. (R)-2,3-Dihydroxy-3-methylbutanoate hydro-lyase (EC 4.2.1.9), encoded by LOC112288744.
- H2O, water + NAD+ + 3-Aminopropanal -> NADH + H+, proton + beta-Alanine in the chloroplast. 3-aminopropanal:NAD+ oxidoreductase (EC 1.2.1.19, 1.2.1.3, 1.2.1.5), encoded by ALDH3I1 [At4g34240] or ALDH10A8 [At1g74920]. Imported from aragem model, gpr from Uniprot
- NADP+ + (R)-2,3-dihydroxy-3-methylbutanoate <-> NADPH + H+, proton + 2-Acetolactate in the chloroplast. (R)-2,3-dihydroxy-3-methylbutanoate:NADP+ oxidoreductase (isomerizing) (EC 1.1.1.86), encoded by LOC112274346 or LOC112296085.
- NADP+ + 5,6-Dihydrouracil <-> NADPH + H+, proton + Uracil in the chloroplast. 5,6-Dihydrouracil:NADP+ oxidoreductase (EC 1.3.1.2), encoded by PYD1 [At3g17810].
- H2O, water + H+, proton + 3-Ureidopropionate -> CO2, carbon dioxide + Ammonia + beta-Alanine in the chloroplast. 3-ureidopropanoate amidohydrolase (EC 3.5.1.6), encoded by unknown gene. Evidence and GPR from Uniprot or BRENDA
- H2O, water + 5,6-Dihydrouracil <-> 3-Ureidopropionate in the chloroplast. 5,6-dihydrouracil amidohydrolase (EC 3.5.2.2), encoded by unknown gene. Evidence and GPR from Uniprot or BRENDA